One subsystem of I48 (AGStecher/OMM12-Resource), a genome-scale metabolic model of Bacteroides caecimuris: 36 reactions and 9 genes.

- 2-Phospho-D-glycerate ⇌ H2O + Phosphoenolpyruvate in the cytosol. 2-phospho-D-glycerate hydro-lyase (phosphoenolpyruvate-forming) (EC 4.2.1.11), encoded by QQR18251_1. KEGG R00658; MetaNetX MNXR97932.
- H+ + ADP + Phosphoenolpyruvate → Pyruvate + ATP in the cytosol. ATP:pyruvate 2-O-phosphotransferase (EC 2.7.1.40), encoded by QQR15969_1. KEGG R00200; MetaNetX MNXR103371.
- H+ + Phosphoenolpyruvate + GDP → Pyruvate + GTP in the cytosol. GTP:pyruvate 2-O-phosphotransferase (EC 2.7.1.40), encoded by QQR15969_1. KEGG R00430; MetaNetX MNXR100460.
- H+ + Phosphoenolpyruvate + CDP → Pyruvate + CTP in the cytosol. CTP:pyruvate 2-O-phosphotransferase (EC 2.7.1.40), encoded by QQR15969_1. KEGG R00572; MetaNetX MNXR103373.
- CTP + D-fructose-6-phosphate → H+ + CDP + D-fructose-1,6-bisphosphate in the cytosol. CTP:D-fructose-6-phosphate 1-phosphotransferase (EC 2.7.1.11), encoded by QQR15664_1 or QQR16650_1. KEGG R00767; MetaNetX MNXR106674.
- D-fructose-1,6-bisphosphate ⇌ Glycerone-phosphate + Glyceraldehyde3-phosphate in the cytosol. D-fructose-1,6-bisphosphate D-glyceraldehyde-3-phosphate-lyase (glycerone-phosphate-forming) (EC 4.1.2.13, 4.1.2.7), encoded by QQR16828_1. KEGG R01068; MetaNetX MNXR99459.
- Glyceraldehyde3-phosphate ⇌ Glycerone-phosphate in the cytosol. D-glyceraldehyde-3-phosphate aldose-ketose-isomerase (EC 5.3.1.1), encoded by QQR18734_1. KEGG R01015; MetaNetX MNXR104918.
- Sedoheptulose 1,7-bisphosphate ⇌ Glycerone-phosphate + D-Erythrose4-phosphate in the cytosol. Sedoheptulose 1,7-bisphosphate D-glyceraldehyde-3-phosphate-lyase (EC 4.1.2.13, 4.1.2.7), encoded by QQR16828_1. KEGG R01829; MetaNetX MNXR99461.
- D-fructose-1-phosphate ⇌ Glycerone-phosphate + D-Glyceraldehyde in the cytosol. D-Fructose 1-phosphate D-glyceraldehyde-3-phosphate-lyase (EC 4.1.2.13, 4.1.2.7), encoded by QQR16828_1. KEGG R02568; MetaNetX MNXR99460.
- 1,6-di-O-phosphonato-beta-D-fructofuranose ⇌ Glycerone-phosphate + Glyceraldehyde3-phosphate in the cytosol. beta-D-fructose-1,6-bisphosphate D-glyceraldehyde-3-phosphate-lyase (glycerone-phosphate-forming) (EC 4.1.2.13, 4.1.2.7), encoded by QQR16828_1.
- Phosphate + NAD + Glyceraldehyde3-phosphate ⇌ H+ + NADH + 1,3-Bisphospho-D-glycerate in the cytosol. D-Glyceraldehyde-3-phosphate:NAD+ oxidoreductase(phosphorylating) (EC 1.2.1.12), encoded by QQR18538_1. KEGG R01061; MetaNetX MNXR100040.
- ATP + 3-Phosphoglycerate ⇌ ADP + 1,3-Bisphospho-D-glycerate in the cytosol. ATP:3-phospho-D-glycerate 1-phosphotransferase (EC 2.7.2.3), encoded by QQR16845_1. KEGG R01512; MetaNetX MNXR102538.
- CTP + Sedoheptulose7-phosphate → H+ + CDP + Sedoheptulose 1,7-bisphosphate in the cytosol. CTP:Sedoheptulose 7-phosphate 1-phosphotransferase (EC 2.7.1.11), encoded by QQR15664_1 or QQR16650_1.
- CTP + D-Tagatose 6-phosphate → H+ + CDP + D-Tagatose 1,6-biphosphate in the cytosol. CTP:D-Tagatose 6-phosphate 1-phosphotransferase (EC 2.7.1.11), encoded by QQR15664_1 or QQR16650_1. KEGG R03237; MetaNetX MNXR108039.
- CTP + 6-O-phosphonato-beta-D-fructofuranose → H+ + CDP + 1,6-di-O-phosphonato-beta-D-fructofuranose in the cytosol. CTP:D-fructose-6-phosphate 1-phosphotransferase (EC 2.7.1.11), encoded by QQR15664_1 or QQR16650_1.
- H+ + UDP + Phosphoenolpyruvate → Pyruvate + UTP in the cytosol. UTP:pyruvate 2-O-phosphotransferase (EC 2.7.1.40), encoded by QQR15969_1. KEGG R00659; MetaNetX MNXR103372.
- UTP + D-fructose-6-phosphate → H+ + UDP + D-fructose-1,6-bisphosphate in the cytosol. UTP:D-fructose-6-phosphate 1-phosphotransferase (EC 2.7.1.11), encoded by QQR15664_1 or QQR16650_1. KEGG R00769; MetaNetX MNXR106676.
- UTP + Sedoheptulose7-phosphate → H+ + UDP + Sedoheptulose 1,7-bisphosphate in the cytosol. UTP:Sedoheptulose 7-phosphate 1-phosphotransferase (EC 2.7.1.11), encoded by QQR15664_1 or QQR16650_1.
- UTP + D-Tagatose 6-phosphate → H+ + UDP + D-Tagatose 1,6-biphosphate in the cytosol. UTP:D-Tagatose 6-phosphate 1-phosphotransferase (EC 2.7.1.11), encoded by QQR15664_1 or QQR16650_1. KEGG R03238; MetaNetX MNXR108040.
- UTP + 6-O-phosphonato-beta-D-fructofuranose → H+ + UDP + 1,6-di-O-phosphonato-beta-D-fructofuranose in the cytosol. UTP:D-fructose-6-phosphate 1-phosphotransferase (EC 2.7.1.11), encoded by QQR15664_1 or QQR16650_1.
- H+ + Phosphoenolpyruvate + IDP → Pyruvate + ITP in the cytosol. ITP:pyruvate 2-O-phosphotransferase (EC 2.7.1.40), encoded by QQR15969_1. KEGG R00724; MetaNetX MNXR103374.
- ITP + D-fructose-6-phosphate → H+ + IDP + D-fructose-1,6-bisphosphate in the cytosol. ITP:D-fructose-6-phosphate 1-phosphotransferase (EC 2.7.1.11), encoded by QQR15664_1 or QQR16650_1. KEGG R00770; MetaNetX MNXR106677.
- ITP + Sedoheptulose7-phosphate → H+ + IDP + Sedoheptulose 1,7-bisphosphate in the cytosol. ITP:Sedoheptulose 7-phosphate 1-phosphotransferase (EC 2.7.1.11), encoded by QQR15664_1 or QQR16650_1.
- ITP + D-Tagatose 6-phosphate → H+ + IDP + D-Tagatose 1,6-biphosphate in the cytosol. ITP:D-Tagatose 6-phosphate 1-phosphotransferase (EC 2.7.1.11), encoded by QQR15664_1 or QQR16650_1. KEGG R03239; MetaNetX MNXR108041.
- ITP + 6-O-phosphonato-beta-D-fructofuranose → H+ + IDP + 1,6-di-O-phosphonato-beta-D-fructofuranose in the cytosol. ITP:D-fructose-6-phosphate 1-phosphotransferase (EC 2.7.1.11), encoded by QQR15664_1 or QQR16650_1.
- H+ + Phosphoenolpyruvate + dADP → Pyruvate + dATP in the cytosol. dATP:pyruvate 2-O-phosphotransferase (EC 2.7.1.40), encoded by QQR15969_1. KEGG R01138; MetaNetX MNXR97145.
- H+ + Phosphoenolpyruvate + dGDP → Pyruvate + dGTP in the cytosol. dGTP:pyruvate 2-O-phosphotransferase (EC 2.7.1.40), encoded by QQR15969_1. KEGG R01858; MetaNetX MNXR95613.
- H+ + Phosphoenolpyruvate + NDP → Pyruvate + NTP in the cytosol. NTP:pyruvate O2-phosphotransferase (EC 2.7.1.40), encoded by QQR15969_1. KEGG R02320; MetaNetX MNXR107441.
- ATP + D-fructose-6-phosphate → H+ + ADP + D-fructose-1,6-bisphosphate in the cytosol. ATP:D-fructose-6-phosphate 1-phosphotransferase (EC 2.7.1.11), encoded by QQR15664_1 or QQR16650_1. KEGG R00756; MetaNetX MNXR106666.
- PPi + D-fructose-6-phosphate → H+ + Phosphate + D-fructose-1,6-bisphosphate in the cytosol. diphosphate:D-fructose-6-phosphate 1-phosphotransferase (EC 2.7.1.90), encoded by QQR15664_1 or QQR16650_1. KEGG R00764; MetaNetX MNXR106672.
- 2-Phospho-D-glycerate ⇌ 3-Phosphoglycerate in the cytosol. 2-Phospho-D-glycerate 2,3-phosphomutase (EC 5.4.2.12), encoded by QQR19112_1. KEGG R01518; MetaNetX MNXR102547.
- ATP + Sedoheptulose7-phosphate → H+ + ADP + Sedoheptulose 1,7-bisphosphate in the cytosol. ATP:Sedoheptulose 7-phosphate 1-phosphotransferase (EC 2.7.1.11), encoded by QQR15664_1 or QQR16650_1. KEGG R01843; MetaNetX MNXR102510.
- ATP + D-Tagatose 6-phosphate → H+ + ADP + D-Tagatose 1,6-biphosphate in the cytosol. ATP:D-tagatose-6-phosphate 1-phosphotransferase (EC 2.7.1.11), encoded by QQR15664_1 or QQR16650_1. KEGG R03236; MetaNetX MNXR102509.
- 3-Phospho-D-erythronate ⇌ H2O + Phosphoenol-4-deoxy-3-tetrulosonate in the cytosol. 3-Phospho-D-erythronate hydro-lyase (EC 4.2.1.11), encoded by QQR18251_1. KEGG R04206; MetaNetX MNXR108733.
- PPi + 6-O-phosphonato-beta-D-fructofuranose → H+ + Phosphate + 1,6-di-O-phosphonato-beta-D-fructofuranose in the cytosol. diphosphate:beta-D-fructose-6-phosphate 1-phosphotransferase (EC 2.7.1.90), encoded by QQR15664_1 or QQR16650_1.
- ATP + 6-O-phosphonato-beta-D-fructofuranose → H+ + ADP + 1,6-di-O-phosphonato-beta-D-fructofuranose in the cytosol. ATP:D-fructose-6-phosphate 1-phosphotransferase (EC 2.7.1.11), encoded by QQR15664_1 or QQR16650_1.

Subsystem: glycolysis IV (plant cytosol)